Cardiolipin Biosynthesis CL(8:0/15:0/a-17:0/i-21:0) (SMP0310977)

Organism: Mus musculus
Category: Metabolite Pathway / Metabolic

Description
Cardiolipin (CL) is an important component of the inner mitochondrial membrane where it constitutes about 20% of the total lipid composition. It is essential for the optimal function of numerous enzymes that are involved in mitochondrial energy metabolism (Wikipedia). Cardiolipin biosynthesis occurs mainly in the mitochondria, but there also exists an alternative synthesis route for CDP-diacylglycerol that takes place in the endoplasmic reticulum. This second route may supplement this pathway. All membrane-localized enzymes are coloured dark green in the image. First, dihydroxyacetone phosphate (or glycerone phosphate) from glycolysis is used by the cytosolic enzyme glycerol-3-phosphate dehydrogenase [NAD(+)] to synthesize sn-glycerol 3-phosphate. Second, the mitochondrial outer membrane enzyme glycerol-3-phosphate acyltransferase esterifies an acyl-group to the sn-1 position of sn-glycerol 3-phosphate to form 1-acyl-sn-glycerol 3-phosphate (lysophosphatidic acid or LPA). Third, the enzyme 1-acyl-sn-glycerol-3-phosphate acyltransferase converts LPA into phosphatidic acid (PA or 1,2-diacyl-sn-glycerol 3-phosphate) by esterifying an acyl-group to the sn-2 position of the glycerol backbone. PA is then transferred to the inner mitochondrial membrane to continue cardiolipin synthesis. Fourth, magnesium-dependent phosphatidate cytidylyltransferase catalyzes the conversion of PA into CDP-diacylglycerol. Fifth, CDP-diacylglycerol--glycerol-3-phosphate 3-phosphatidyltransferase synthesizes phosphatidylglycerophosphate (PGP). Sixth, phosphatidylglycerophosphatase and protein-tyrosine phosphatase dephosphorylates PGP to form phosphatidylglycerol (PG). Last, cardiolipin synthase catalyzes the synthesis of cardiolipin by transferring a phosphatidyl group from a second CDP-diacylglycerol to PG. It requires a divalent metal cation cofactor.

Reactions among these elements
1. Dihydroxyacetone phosphate + NADH => Glycerol 3-phosphate + NAD; enzyme: Glycerol-3-phosphate dehydrogenase [NAD(+)], cytoplasmic (Gpd1)
2. Octanoyl-CoA + Glycerol 3-phosphate => Coenzyme A + LysoPA(8:0/0:0); enzyme: Glycerol-3-phosphate acyltransferase (Gpam)
3. LysoPA(8:0/0:0) + Pentadecanoyl-CoA => Coenzyme A + PA(8:0/15:0); enzyme: 1-Acyl-sn-glycerol-3-phosphate acyltransferase epsilon

Proteins
Glycerol-3-phosphate dehydrogenase [NAD(+)], cytoplasmic (Gpd1, P13707); Glycerol-3-phosphate dehydrogenase [NAD(+)], cytoplasmic (Gpd1, Q5DTS5); 1-Acyl-sn-glycerol-3-phosphate acyltransferase epsilon (Agpat5, Q9D1E8); 1-acyl-sn-glycerol-3-phosphate acyltransferase epsilon (Agpat5, Q8CGN6); Phosphatidate cytidylyltransferase 2 (Cds2, Q99L43); Phosphatidate cytidylyltransferase 2 (Cds2, Q6NSU1); CDP-diacylglycerol--glycerol-3-phosphate 3-phosphatidyltransferase, mitochondrial (Pgs1, Q8BHF7); CDP-diacylglycerol--glycerol-3-phosphate 3-phosphatidyltransferase, mitochondrial (Pgs1, Q8R4R7); Phosphatidylglycerophosphatase and protein-tyrosine phosphatase 1 (Ptpmt1, Q66GT5); Phosphatidylglycerophosphatase and protein-tyrosine phosphatase 1 (Ptpmt1, Q9D622); Glycerol-3-phosphate acyltransferase; Cardiolipin synthase

Genes in the diagram
Gpam, Crls1

Metabolites
CDP-DG(a-17:0/i-21:0); Coenzyme A; Cytidine monophosphate; Cytidine triphosphate; Dihydroxyacetone phosphate; Glycerol 3-phosphate; Hydrogen Ion; LysoPA(8:0/0:0); NAD; NADH; Octanoyl-CoA; PA(8:0/15:0); Pentadecanoyl-CoA; PG(16:0/16:0); Phosphate; Pyrophosphate; Water

References
PMID 3027100, PMID 3755721, PMID 3015943, PMID 1721057, PMID 16682971, PMID 16141072